Pathway: Nucleotide metabolism - Malaciobacter mytili
KEGG pathway amyt01232
Organism: Malaciobacter mytili (Prokaryotes > Bacteria > Campylobacterota > Malaciobacter)
Projected from a reference pathway through KEGG orthologs, so not all of it need apply to this organism.
Class: Pathway map

Deoxyribonucleotide biosynthesis, ADP/GDP/CDP/UDP => dATP/dGTP/dCTP/dUTP (module M00053, complete in this genome):
1) ADP => dADP. dADP + Thioredoxin disulfide + H2O <=> Thioredoxin + ADP (R02017, EC 1.17.4.1). Catalysed by ribonucleoside-diphosphate reductase alpha chain: nrdA (AMYT_0025); ribonucleoside-diphosphate reductase beta chain: nrdB (AMYT_0026).
2) dADP <=> dATP. ATP + dADP <=> ADP + dATP (R01137, EC 2.7.4.6). Catalysed by nucleoside-diphosphate kinase: ndk (AMYT_2396).
3) New starting compound: GDP => dGDP. dGDP + Thioredoxin disulfide + H2O <=> GDP + Thioredoxin (R02019, EC 1.17.4.1). Catalysed by ribonucleoside-diphosphate reductase alpha chain: nrdA; ribonucleoside-diphosphate reductase beta chain: nrdB.
4) dGDP <=> dGTP. ATP + dGDP <=> ADP + dGTP (R01857, EC 2.7.4.6). Catalysed by nucleoside-diphosphate kinase: ndk.
5) New starting compound: CDP => dCDP. dCDP + Thioredoxin disulfide + H2O <=> Thioredoxin + CDP (R02024, EC 1.17.4.1). Catalysed by ribonucleoside-diphosphate reductase alpha chain: nrdA; ribonucleoside-diphosphate reductase beta chain: nrdB.
6) dCDP <=> dCTP. ATP + dCDP <=> ADP + dCTP (R02326, EC 2.7.4.6). Catalysed by nucleoside-diphosphate kinase: ndk.
7) New starting compound: UDP <=> dUDP. dUDP + Thioredoxin disulfide + H2O <=> Thioredoxin + UDP (R02018, EC 1.17.4.1). Catalysed by ribonucleoside-diphosphate reductase alpha chain: nrdA; ribonucleoside-diphosphate reductase beta chain: nrdB.
8) dUDP <=> dUTP. ATP + dUDP <=> ADP + dUTP (R02331, EC 2.7.4.6). Catalysed by nucleoside-diphosphate kinase: ndk.

Guanine ribonucleotide biosynthesis, IMP => GDP,GTP (module M00050, complete in this genome):
1) IMP => Xanthosine 5'-phosphate. IMP + NAD+ + H2O <=> Xanthosine 5'-phosphate + NADH + H+ (R01130, EC 1.1.1.205). Catalysed by IMP dehydrogenase: guaB (AMYT_1285).
2) Xanthosine 5'-phosphate => GMP. ATP + Xanthosine 5'-phosphate + Ammonia <=> AMP + Diphosphate + GMP (R01230, EC 6.3.5.2). Catalysed by GMP synthase (glutamine-hydrolysing): guaA (AMYT_1788). Alternatively: ATP + Xanthosine 5'-phosphate + L-Glutamine + H2O <=> AMP + Diphosphate + GMP + L-Glutamate (R01231, EC 6.3.5.2). Catalysed by GMP synthase (glutamine-hydrolysing): guaA.
3) GMP <=> GDP. ATP + GMP <=> ADP + GDP (R00332, EC 2.7.4.8). Catalysed by guanylate kinase: gmk (AMYT_0637).
4) GDP <=> GTP. ATP + GDP <=> ADP + GTP (R00330, EC 2.7.4.6). Catalysed by nucleoside-diphosphate kinase: ndk.

Pyrimidine ribonucleotide biosynthesis, UMP => UDP/UTP,CDP/CTP (module M00052, complete in this genome):
1) UMP <=> UDP. ATP + UMP <=> ADP + UDP (R00158, EC 2.7.4.22). Catalysed by uridylate kinase: pyrH (AMYT_0847).
2) UDP <=> UTP. ATP + UDP <=> ADP + UTP (R00156, EC 2.7.4.6). Catalysed by nucleoside-diphosphate kinase: ndk.
3) UTP => CTP. ATP + UTP + Ammonia <=> ADP + Orthophosphate + CTP (R00571, EC 6.3.4.2). Catalysed by CTP synthase: pyrG (AMYT_2694). Alternatively: ATP + UTP + L-Glutamine + H2O <=> ADP + Orthophosphate + CTP + L-Glutamate (R00573, EC 6.3.4.2). Catalysed by CTP synthase: pyrG.
4) CTP <=> CDP. ATP + CDP <=> ADP + CTP (R00570, EC 2.7.4.6). Catalysed by nucleoside-diphosphate kinase: ndk.

Adenine ribonucleotide biosynthesis, IMP => ADP,ATP (module M00049, complete in this genome):
1) IMP => N6-(1,2-Dicarboxyethyl)-AMP. GTP + IMP + L-Aspartate <=> GDP + Orthophosphate + N6-(1,2-Dicarboxyethyl)-AMP (R01135, EC 6.3.4.4). Catalysed by adenylosuccinate synthase: purA (AMYT_0155).
2) N6-(1,2-Dicarboxyethyl)-AMP => AMP. N6-(1,2-Dicarboxyethyl)-AMP <=> Fumarate + AMP (R01083, EC 4.3.2.2). Catalysed by adenylosuccinate lyase: purB (AMYT_0024).
3) AMP <=> ADP. ATP + AMP <=> 2 ADP (R00127, EC 2.7.4.3). Catalysed by adenylate kinase: adk (AMYT_0997).
4) ADP <=> ATP. ATP + NDP <=> ADP + Nucleoside triphosphate (R00331, EC 2.7.4.6). Catalysed by nucleoside-diphosphate kinase: ndk.

Pyrimidine deoxyribonucleotide biosynthesis, UDP => dTTP (module M00938, partly present):
1) UDP <=> dUDP. Reaction R02018 (nrdA, nrdB), as in step 7 of module M00053.
2) dUDP <=> dUTP. Reaction R02331 (ndk), as in step 8 of module M00053.
3) dUTP => dUMP. Reaction R02100. No gene is listed for this step.
4) dUMP => dTMP. dUMP + 5,10-Methylenetetrahydrofolate <=> Dihydrofolate + dTMP (R02101, EC 2.1.1.45). Catalysed by thymidylate synthase: thyA (AMYT_2380).
5) dTMP => dTDP. ATP + dTMP <=> ADP + dTDP (R02094, EC 2.7.4.9). Catalysed by dTMP kinase: tmk (AMYT_1736).
6) dTDP <=> dTTP. ATP + dTDP <=> ADP + dTTP (R02093, EC 2.7.4.6). Catalysed by nucleoside-diphosphate kinase: ndk.

Adenine ribonucleotide degradation, AMP => Urate (module M00958, partly present):
1) AMP => IMP. Reaction R00181. No gene is listed for this step.
2) IMP => Inosine. IMP + H2O <=> Inosine + Orthophosphate (R01126, EC 3.1.3.5). Catalysed by 5'/3'-nucleotidase: umpG (AMYT_2703).
3) From the substrate of step 1: AMP => Adenosine. AMP + H2O <=> Adenosine + Orthophosphate (R00183, EC 3.1.3.5). Catalysed by 5'/3'-nucleotidase: umpG.
4) Adenosine => Inosine. Adenosine + H2O <=> Inosine + Ammonia (R01560, EC 3.5.4.4). Catalysed by purine-nucleoside/S-methyl-5'-thioadenosine phosphorylase / adenosine deaminase: AMYT_1586.
5) Inosine <=> Hypoxanthine. Inosine + Orthophosphate <=> Hypoxanthine + alpha-D-Ribose 1-phosphate (R01863, EC 2.4.2.1). Catalysed by purine-nucleoside/S-methyl-5'-thioadenosine phosphorylase / adenosine deaminase: AMYT_1586; purine/pyrimidine-nucleoside phosphorylase: AMYT_0937, AMYT_1268.
6) Hypoxanthine => Xanthine. Reaction R01768 or R01769. No gene is listed for this step.
7) Xanthine => Urate. Reaction R02103 or R02107. No gene is listed for this step.

Guanine ribonucleotide degradation, GMP => Urate (module M00959, partly present):
1) GMP => Guanosine. GMP + H2O <=> Guanosine + Orthophosphate (R01227, EC 3.1.3.5). Catalysed by 5'/3'-nucleotidase: umpG.
2) Guanosine <=> Guanine. Guanosine + Orthophosphate <=> Guanine + alpha-D-Ribose 1-phosphate (R02147, EC 2.4.2.1). Catalysed by purine-nucleoside/S-methyl-5'-thioadenosine phosphorylase / adenosine deaminase: AMYT_1586; purine/pyrimidine-nucleoside phosphorylase: AMYT_0937, AMYT_1268.
3) Guanine => Xanthine. Reaction R01676. No gene is listed for this step.
4) Xanthine => Urate. Reaction R02103 or R02107. No gene is listed for this step.

Further reactions:
  Adenine <=> AMP. AMP + Diphosphate <=> Adenine + 5-Phospho-alpha-D-ribose 1-diphosphate (R00190, EC 2.4.2.7). Catalysed by adenine phosphoribosyltransferase: apt (AMYT_0920).
  Adenine => Hypoxanthine. Adenine + H2O <=> Hypoxanthine + Ammonia (R01244, EC 3.5.4.2). Catalysed by adenine deaminase: add (AMYT_1985).
  dGTP => Deoxyguanosine. dGTP + H2O <=> Deoxyguanosine + Triphosphate (R01856, EC 3.1.5.1). Catalysed by dGTPase: dgt (AMYT_1986).
  dGMP => Deoxyguanosine. dGMP + H2O <=> Deoxyguanosine + Orthophosphate (R01968, EC 3.1.3.5). Catalysed by 5'/3'-nucleotidase: umpG.
  Guanine => GMP. GMP + Diphosphate <=> Guanine + 5-Phospho-alpha-D-ribose 1-diphosphate (R01229, EC 2.4.2.22). Catalysed by xanthine phosphoribosyltransferase: AMYT_1918.
  dGMP <=> dGDP. ATP + dGMP <=> ADP + dGDP (R02090, EC 2.7.4.8). Catalysed by guanylate kinase: gmk.
  Uracil => UMP. UMP + Diphosphate <=> Uracil + 5-Phospho-alpha-D-ribose 1-diphosphate (R00966, EC 2.4.2.9). Catalysed by uracil phosphoribosyltransferase: upp (AMYT_1914).
  UMP => Uridine. UMP + H2O <=> Uridine + Orthophosphate (R00963, EC 3.1.3.5). Catalysed by 5'/3'-nucleotidase: umpG.
  Uridine <=> Uracil. Uridine + Orthophosphate <=> Uracil + alpha-D-Ribose 1-phosphate (R01876, EC 2.4.2.2). Catalysed by purine/pyrimidine-nucleoside phosphorylase: AMYT_0937, AMYT_1268.
  CMP => Cytidine. CMP + H2O <=> Cytidine + Orthophosphate (R00511, EC 3.1.3.5). Catalysed by 5'/3'-nucleotidase: umpG.
  Cytidine <=> Cytosine. Cytidine + Orthophosphate <=> Cytosine + alpha-D-Ribose 1-phosphate (R02296, EC 2.4.2.2). Catalysed by purine/pyrimidine-nucleoside phosphorylase: AMYT_0937, AMYT_1268.
  dCMP => dUMP. dCMP + H2O <=> dUMP + Ammonia (R01663, EC 3.5.4.12). Catalysed by dCMP deaminase: AMYT_0075.
  dUMP => dUDP. ATP + dUMP <=> ADP + dUDP (R02098, EC 2.7.4.9). Catalysed by dTMP kinase: tmk.
  dUMP => Deoxyuridine. dUMP + H2O <=> Deoxyuridine + Orthophosphate (R02102, EC 3.1.3.5). Catalysed by 5'/3'-nucleotidase: umpG.
  dCMP => Deoxycytidine. dCMP + H2O <=> Deoxycytidine + Orthophosphate (R01664, EC 3.1.3.5). Catalysed by 5'/3'-nucleotidase: umpG.
  dTMP => Thymidine. dTMP + H2O <=> Thymidine + Orthophosphate (R01569, EC 3.1.3.5). Catalysed by 5'/3'-nucleotidase: umpG.
  Thymidine <=> Thymine. Thymidine + Orthophosphate <=> Thymine + 2-Deoxy-D-ribose 1-phosphate (R01570, EC 2.4.2.2). Catalysed by purine/pyrimidine-nucleoside phosphorylase: AMYT_0937, AMYT_1268.
  dTTP => dTMP. dTTP + H2O <=> dTMP + Diphosphate (R11323, EC 3.6.1.-). Catalysed by nucleoside triphosphate pyrophosphatase: maf (AMYT_0306).
  Adenosine <=> Adenine. Adenosine + Orthophosphate <=> Adenine + alpha-D-Ribose 1-phosphate (R01561, EC 2.4.2.1). Catalysed by purine-nucleoside/S-methyl-5'-thioadenosine phosphorylase / adenosine deaminase: AMYT_1586; purine/pyrimidine-nucleoside phosphorylase: AMYT_0937, AMYT_1268.
  Xanthine => Xanthosine 5'-phosphate. Xanthosine 5'-phosphate + Diphosphate <=> Xanthine + 5-Phospho-alpha-D-ribose 1-diphosphate (R02142, EC 2.4.2.22). Catalysed by xanthine phosphoribosyltransferase: AMYT_1918.
  Xanthosine 5'-phosphate => Xanthosine. Xanthosine 5'-phosphate + H2O <=> Xanthosine + Orthophosphate (R02719, EC 3.1.3.5). Catalysed by 5'/3'-nucleotidase: umpG.
  Xanthosine <=> Xanthine. Xanthosine + Orthophosphate <=> Xanthine + alpha-D-Ribose 1-phosphate (R02297, EC 2.4.2.1). Catalysed by purine/pyrimidine-nucleoside phosphorylase: AMYT_0937, AMYT_1268.
  ATP => dATP. ATP + Formate <=> dATP + CO2 + H2O (R11634, EC 1.1.98.6). Catalysed by ribonucleoside-triphosphate reductase (formate): nrdD2 (AMYT_1426).
  GTP => dGTP. GTP + Formate <=> dGTP + CO2 + H2O (R11633, EC 1.1.98.6). Catalysed by ribonucleoside-triphosphate reductase (formate): nrdD2.
  UTP => UMP. UTP + H2O <=> UMP + Diphosphate (R00662, EC 3.6.1.-). Catalysed by nucleoside triphosphate pyrophosphatase: maf; UTP pyrophosphatase: AMYT_2357.
  UTP => dUTP. UTP + Formate <=> dUTP + CO2 + H2O (R11635, EC 1.1.98.6). Catalysed by ribonucleoside-triphosphate reductase (formate): nrdD2.
  CTP => CMP. CTP + H2O <=> CMP + Diphosphate (R00515, EC 3.6.1.-). Catalysed by nucleoside triphosphate pyrophosphatase: maf.
  CTP => dCTP. CTP + Formate <=> dCTP + CO2 + H2O (R11636, EC 1.1.98.6). Catalysed by ribonucleoside-triphosphate reductase (formate): nrdD2.
  XTP => Xanthosine 5'-phosphate. XTP + H2O <=> Xanthosine 5'-phosphate + Diphosphate (R02720, EC 3.6.1.66). Catalysed by XTP/dITP diphosphohydrolase: AMYT_0681.
  dIDP <=> dITP. ATP + dIDP <=> ADP + dITP (R03530, EC 2.7.4.6). Catalysed by nucleoside-diphosphate kinase: ndk.
  dITP => 2'-Deoxyinosine 5'-phosphate. dITP + H2O <=> 2'-Deoxyinosine 5'-phosphate + Diphosphate (R03531, EC 3.6.1.66). Catalysed by XTP/dITP diphosphohydrolase: AMYT_0681.
  2'-Deoxyinosine 5'-phosphate => Deoxyinosine. 2'-Deoxyinosine 5'-phosphate + H2O <=> Deoxyinosine + Orthophosphate (R12958, EC 3.1.3.5). Catalysed by 5'/3'-nucleotidase: umpG.
  IDP <=> ITP. ATP + IDP <=> ADP + ITP (R00722, EC 2.7.4.6). Catalysed by nucleoside-diphosphate kinase: ndk.
  dAMP <=> dADP. ATP + dAMP <=> ADP + dADP (R01547, EC 2.7.4.3). Catalysed by adenylate kinase: adk.
  dAMP => Deoxyadenosine. dAMP + H2O <=> Deoxyadenosine + Orthophosphate (R02088, EC 3.1.3.5). Catalysed by 5'/3'-nucleotidase: umpG.

Modules complete in this genome:
  Adenine ribonucleotide biosynthesis, IMP => ADP,ATP (M00049)
  Guanine ribonucleotide biosynthesis, IMP => GDP,GTP (M00050)
  Pyrimidine ribonucleotide biosynthesis, UMP => UDP/UTP,CDP/CTP (M00052)
  Deoxyribonucleotide biosynthesis, ADP/GDP/CDP/UDP => dATP/dGTP/dCTP/dUTP (M00053)
